AGORA2 Acinetobacter baumannii TCDC AB0715: Purine catabolism
Organism: Acinetobacter baumannii TCDC AB0715
13 reactions and 13 genes.

1. 5aizc decarboxylase (5AIZCDC), EC 4.1.1.21
   5-amino-1-(5-phospho-D-ribosyl)imidazole-4-carboxylate + H+ → 5-amino-1-(5-phospho-D-ribosyl)imidazole + CO2  (cytosol)
   Genes: (Acinetobacter_baumannii_TCDC_AB0715__.RAST.CDS.35 and Acinetobacter_baumannii_TCDC_AB0715__.RAST.CDS.34) or Acinetobacter_baumannii_TCDC_AB0715__.RAST.CDS.35 or Acinetobacter_baumannii_TCDC_AB0715__.RAST.CDS.34

2. Adenosine Deaminase (ADA), EC 3.5.4.4
   Adenosine + H2O + H+ → Inosine + Ammonium  (cytosol)
   Genes: Acinetobacter_baumannii_TCDC_AB0715__.RAST.CDS.722 or Acinetobacter_baumannii_TCDC_AB0715__.RAST.CDS.1399

3. Purine-Nucleoside Phosphorylase (Inosine) (PUNP5), EC 2.4.2.1, 2.4.2.15
   Inosine + phosphate ⇌ Hypoxanthine + alpha-D-Ribose 1-phosphate  (cytosol)
   Genes: Acinetobacter_baumannii_TCDC_AB0715__.RAST.CDS.3980

4. Purine-Nucleoside Phosphorylase (Deoxyinosine) (PUNP6), EC 2.4.2.1, 2.4.2.4
   Deoxyinosine + phosphate ⇌ 2-Deoxy-D-ribose 1-phosphate + Hypoxanthine  (cytosol)
   Genes: Acinetobacter_baumannii_TCDC_AB0715__.RAST.CDS.3980

5. Purine-Nucleoside Phosphorylase (Deoxyadenosine) (PUNP2), EC 2.4.2.1
   2-deoxyadenosine + phosphate ⇌ 2-Deoxy-D-ribose 1-phosphate + Adenine  (cytosol)
   Genes: Acinetobacter_baumannii_TCDC_AB0715__.RAST.CDS.3980

6. Purine-Nucleoside Phosphorylase (Deoxyguanosine) (PUNP4), EC 2.4.2.1, 2.4.2.4
   Deoxyguanosine + phosphate ⇌ 2-Deoxy-D-ribose 1-phosphate + Guanine  (cytosol)
   Genes: Acinetobacter_baumannii_TCDC_AB0715__.RAST.CDS.3980

7. Guanine Deaminase (GUAD), EC 3.5.4.3
   Guanine + H2O + H+ → Ammonium + Xanthine  (cytosol)
   Genes: Acinetobacter_baumannii_TCDC_AB0715__.RAST.CDS.24

8. xanthine phosphoribosyltransferase (XPPT), EC 2.4.2.22, 2.4.2.8
   5-Phospho-alpha-D-ribose 1-diphosphate + Xanthine → Diphosphate + Xanthosine 5-phosphate  (cytosol)
   Genes: Acinetobacter_baumannii_TCDC_AB0715__.RAST.CDS.22 or Acinetobacter_baumannii_TCDC_AB0715__.RAST.CDS.3598

9. Xanthine:NAD+ Oxidoreductase (r0502), EC 1.17.1.4
   H2O + NAD+ + Xanthine → H+ + NADH + Urate  (cytosol)
   Genes: Acinetobacter_baumannii_TCDC_AB0715__.RAST.CDS.2941 and Acinetobacter_baumannii_TCDC_AB0715__.RAST.CDS.2942 and Acinetobacter_baumannii_TCDC_AB0715__.RAST.CDS.2942

10. Purine-Nucleoside Phosphorylase (Guanosine) (PUNP3), EC 2.4.2.1, 2.4.2.15
   Guanosine + phosphate ⇌ Guanine + alpha-D-Ribose 1-phosphate  (cytosol)
   Genes: Acinetobacter_baumannii_TCDC_AB0715__.RAST.CDS.3980

11. Allantoate amidinohydrolase (ALLTAH), EC 3.5.3.4
   allantoate + H2O ⇌ (-)-Ureidoglycolate + Urea  (cytosol)
   Genes: Acinetobacter_baumannii_TCDC_AB0715__.RAST.CDS.3920

12. (S)(+)-Allantoin racemase (ALLTNR)
   Allantoin ⇌ (R)-Allantoin  (cytosol)
   Genes: Acinetobacter_baumannii_TCDC_AB0715__.RAST.CDS.1727

13. 5-Nucleotidase (IMP) (NTD11), EC 3.1.3.5, 3.1.3.99
   H2O + IMP → Inosine + phosphate  (cytosol)
   Genes: Acinetobacter_baumannii_TCDC_AB0715__.RAST.CDS.2097